AGORA2 Salmonella enterica subsp enterica serovar Montevideo str 609460, a genome-scale metabolic model of Salmonella enterica subsp enterica serovar Montevideo str 609460: subsystems with one or two reactions

Chlorocyclohexane and chlorobenzene degradation
1. 2-chloro-2,5-dihydro-5-oxofuran-2-acetate lyase (decyclizing)
   2-Chloro-cis,cis-muconate + H+ <-> Hydrochloric Acid + trans-4-Carboxymethylenebut-2-en-4-olide  (cytosol)
   Genes: WP_001129708.1
2. (2R)-2-chloro-2,5-dihydro-5-oxofuran-2-acetate lyase (ring-opening)
   2-Chloro-2,5-dihydro-5-oxofuran-2-acetate <-> 3-Chloro-cis,cis-muconate + H+  (cytosol)
   Genes: WP_001129708.1

Carbon fixation pathways in prokaryotes
1. 3-Hydroxypropionyl-CoA hydro-lyase
   3-hydroxypropanoyl-CoA(4-) <-> H2O + acryloyl-CoA(4-)  (cytosol)
   Genes: (SEEM460_RS30740 or SEEM460_RS26740) or (WP_001069118.1 or SEEM460_RS29170)

alpha-Linolenic acid metabolism
1. 8-[(1R,2R)-3-oxo-2-{(Z)-pent-2-enyl}cyclopentyl]octanoate:NADP+ 4-oxidoreductase
   8-[(1R,2R)-3-Oxo-2-{(Z)-pent-2-enyl}cyclopentyl]octanoate + NADP+ <-> 9(S),13(S)-12-Oxo-PDA + H+ + NADPH  (cytosol)
   Genes: WP_000814357.1

Glycine, serine and threonine metabolism
1. 2-Aminobut-2-enoate aminohydrolase (spontaneous)
   2-Aminobut-2-enoate + H2O <-> 2-Oxobutanoate + Ammonium  (cytosol)
   Genes: SEEM460_RS26975

Phosphonate and phosphinate metabolism
1. 2 aminoethylphosphonate pyruvate transaminase, EC 2.6.1.37
   (2-Aminoethyl)phosphonate + Pyruvate -> L-alanine + Phosphonoacetaldehyde  (cytosol)
   Genes: SEEM460_RS29840

Atrazine degradation
1. biuret amidohydrolase
   Biuret + H2O <-> Allophanate + Ammonium  (cytosol)
   Genes: WP_000114987.1 or SEEM460_RS35595
2. Biuret amidohydrolase
   Biuret + H2O + H+ <-> CO2 + Ammonium + Urea  (cytosol)
   Genes: SEEM460_RS35595 or WP_000114987.1

Transport, extracellular
1. Benzamide diffusion extracellular to periplasm
   Benzamide [extracellular space] <-> Benzamide [periplasm]

Benzoate degradation
1. 1,2-dihydrodihydroxybenzoate dehydrogenase, EC 1.3.1.25
   cis-1,2-dihydroxycyclohexa-3,5-diene-1-carboxylate + NAD+ -> Catechol + CO2 + H+ + NADH  (cytosol)
   Genes: WP_000135728.1
2. 4-Carboxy-2-hydroxymuconate semialdehyde Hydrolase
   4-Carboxy-2-hydroxymuconate semialdehyde + H2O <-> 4-Carboxy-2-oxo-4-pentenoate + Formate + H+  (cytosol)
   Genes: SEEM460_RS28280

C5-branched dibasic acid metabolism
1. (3S)-citryl-CoA oxaloacetate-lyase (acetyl-CoA-forming)
   (3S)-Citryl-CoA <-> Acetyl-CoA + H+ + Oxaloacetate  (cytosol)
   Genes: SEEM460_RS36860 or WP_000280842.1

Oxidative phosphorylation
1. Cytochrome c peroxidase, EC 1.11.1.5
   2 Ferrocytochrome C + Hydrogen peroxide + 2 H+ -> 2 Ferricytochrome c + 2 H2O  (cytosol)
   Genes: WP_000724469.1
2. Inorganic Diphosphatase, EC 3.6.1.1
   H2O + Diphosphate -> H+ + 2 phosphate  (cytosol)
   Genes: (SEEM460_RS40700 or WP_000055079.1) or WP_001231950.1

Biosynthesis of siderophore group nonribosomal peptides
1. isochorismatase, EC 3.3.2.1
   H2O + Isochorismate -> 2,3-Dihydro-2,3-dihydroxybenzoate + Pyruvate  (cytosol)
   Genes: SEEM460_RS38945 or WP_001007166.1
2. 2,3-dihydro-2,3-dihydroxybenzoate dehydrogenase, EC 1.3.1.28
   2,3-Dihydro-2,3-dihydroxybenzoate + NAD+ <-> 2,3-Dihydroxybenzoate + H+ + NADH  (cytosol)
   Genes: SEEM460_RS38950

Nicotine degradation
1. 2,6-dihydroxypseudooxynicotine hydrolase
   2,6-Dihydroxypseudooxynicotine + H2O <-> 2,6-Dihydroxypyridine + 4-Methylaminobutyrate + H+  (cytosol)
   Genes: SEEM460_RS28280
2. 2,3-Dimethylmalate pyruvate-lyase
   2,3-Dimethylmalate <-> Propionate + Pyruvate  (cytosol)
   Genes: WP_000640013.1

Primary amine metabolism
1. NADH:trimethylamine-N-oxide oxidoreductase, irreversible
   FAD + H2O + trimethylamine -> FADH2 + H+ + Trimethylamine N-oxide  (cytosol)
   Genes: SEEM460_RS24815
2. NADH:trimethylamine-N-oxide oxidorductase, irreversible
   2 H+ + NADH + Trimethylamine N-oxide -> H2O + NAD+ + trimethylamine  (cytosol)
   Genes: SEEM460_RS24815

tRNA Charging
1. glutamyl-tRNA reductase, EC 1.2.1.70
   L-Glutamyl-tRNA(Glu) + H+ + NADPH -> L-Glutamate 1-semialdehyde + NADP+ + tRNA (Glu)  (cytosol)
   Genes: WP_000173208.1 or SEEM460_RS26835
2. Glutamyl-tRNA synthetase, EC 6.1.1.17
   ATP + L-glutamate + tRNA (Glu) -> AMP + L-Glutamyl-tRNA(Glu) + Diphosphate  (cytosol)
   Genes: SEEM460_RS31690

Inorganic ion metabolism
1. Hg:NADP+ oxidoreductase
   Mercury + NADP+ <-> H+ + Hg2+ + NADPH  (cytosol)
   Genes: SEEM460_RS36965

Arachidonic acid metabolism
1. Glutathione Peroxidase, EC 1.11.1.9
   5(S)-HPETE(1-) + 2 Reduced glutathione -> 5(S)-HETE + Oxidized glutathione + H2O  (cytosol)
   Genes: WP_001181570.1 or SEEM460_RS28785

Naphthalene degradation
1. (3E)-4-(2-hydroxyphenyl)-2-oxobut-3-enoate hydro-lyase
   Pyruvate + Salicylaldehyde <-> H2O + trans-O-Hydroxybenzylidenepyruvate  (cytosol)
   Genes: SEEM460_RS40265
2. Spore photoproduct lyase (EC 4.1.99.-)
   2-Methylnaphthalene + Fumarate -> Naphthyl-2-methyl-succinic acid  (cytosol)
   Genes: WP_001076978.1

Histone phosphorylation
1. [Protein]-L-serine epimerase
   Protein serine <-> [Protein]-D-serine  (cytosol)
   Genes: SEEM460_RS38050 or WP_000201804.1
2. ATP:protein-L-histidine N(pi)-phosphotransferase
   ATP + Protein histidine -> ADP + H+ + Protein N-pros-phosphohistidine  (cytosol)
   Genes: WP_000095689.1 or SEEM460_RS26490 or WP_000120646.1 or SEEM460_RS26410

Limonene and pinene degradation
1. cis-2-Methyl-5-isopropylhexa-2,5-dienal dehydrogenase
   cis-2-Methyl-5-isopropylhexa-2,5-dienal + H2O + NAD+ <-> cis-2-Methyl-5-isopropylhexa-2,5-dienoic acid + 2 H+ + NADH  (cytosol)
   Genes: WP_001289142.1 or WP_000799940.1 or SEEM460_RS39715
2. trans-2-Methyl-5-isopropylhexa-2,5-dienal dehydrogenase
   H2O + NAD+ + trans-2-Methyl-5-isopropylhexa-2,5-dienal <-> 2 H+ + NADH + trans-2-Methyl-5-isopropylhexa-2,5-dienoic acid  (cytosol)
   Genes: WP_001289142.1 or SEEM460_RS39715 or WP_000799940.1

Alkaloid synthesis
1. N-Methylputrescine:Oxygen Oxidoreductase (Deaminating), EC 1.4.3.6
   N-methylputrescinium(2+) + O2 -> 1-methylpyrrolinium + Hydrogen peroxide + Ammonium  (cytosol)
   Genes: WP_001094307.1

D-Arginine and D-ornithine metabolism
1. Ornithine racemase
   Ornithine <-> D-ornithinium(1+)  (cytosol)
   Genes: SEEM460_RS30740 or SEEM460_RS26740

Oxalate metabolism
1. Oxalate:CoA ligase (AMP-forming), EC 6.2.1.8
   ATP + CoA + H+ + oxalate(2-) <-> AMP + oxalyl-CoA + Diphosphate  (cytosol)
   Genes: WP_000153654.1 or SEEM460_RS28310

Cyanoamino acid metabolism
1. (Z)-phenylacetaldehyde-oxime hydro-lyase
   (Z)-Phenylacetaldehyde oxime <-> Benzyl cyanide + H2O  (cytosol)
   Genes: SEEM460_RS30095 or SEEM460_RS41535

Aminophosphonate metabolism
1. phosphonoacetaldehyde hydrolase, EC 3.11.1.1
   H2O + Phosphonoacetaldehyde -> Acetaldehyde + phosphate  (cytosol)
   Genes: SEEM460_RS29835 or WP_001530701.1

CoA catabolism
1. (R)-Pantetheine Amidohydrolase, EC 3.5.1.92
   H2O + pantetheine -> cysteaminium + (R)-Pantothenate  (cytosol)
   Genes: WP_000368447.1 or SEEM460_RS28940
2. ATP:Pantothenate 4-Phosphotransferase, EC 2.7.1.33
   N-[(R)-pantothenoyl]-L-cysteinate + ATP <-> N-((R)-4-Phosphopantothenoyl)-L-cysteine + ADP + H+  (cytosol)
   Genes: SEEM460_RS24860

Lipoate metabolism
1. RE1944, EC 2.3.1.65
   ATP + Lipoate <-> lipoyl-AMP(1-) + Diphosphate  (cytosol)
   Genes: SEEM460_RS42775 or SEEM460_RS42780

Phosphatidylinositol phosphate metabolism
1. RE3270C
   H2O + 1-phosphatidyl-1D-myo-inositol 3-phosphate(3-) <-> 1-phosphatidyl-1D-myo-inositol(1-) + phosphate  (cytosol)
   Genes: WP_000106857.1

Carbon fixation in photosynthetic organisms
1. Sedoheptulose 1,7-bisphosphate 1-phosphohydrolase
   H2O + Sedoheptulose 1,7-bisphosphate -> phosphate + Sedoheptulose 7-phosphate  (cytosol)
   Genes: SEEM460_RS37070

Isoquinoline alkaloid biosynthesis
1. S-Adenosyl-L-methionine:unsaturated-phospholipid methyltransferase
   S-Adenosyl-L-methionine + Phospholipid olefinic fatty acid <-> S-Adenosyl-L-homocysteine + H+ + Phospholipid methylene fatty acid  (cytosol)
   Genes: SEEM460_RS30680

Bile acid synthesis
1. Alcohol Dehydrogenase Bile Acid Biosynthesis
   NAD+ + 5beta-cholestane-3alpha,7alpha,26-triol <-> H+ + NADH + 3alpha,7alpha-dihydroxy-5beta-cholestan-26-al  (cytosol)
   Genes: SEEM460_RS40345 or WP_000152572.1 or WP_000864935.1 or SEEM460_RS25540 or SEEM460_RS36695